Pathway: Sulfur cycle - Shewanella loihica
KEGG pathway slo01320
Organism: Shewanella loihica (Prokaryotes > Bacteria > other Gammaproteobacteria > Shewanella)
Genes are placed on KEGG's reference pathway by orthology. The organism may not use every step.
Class: Pathway map

Sulfur is one of the six most common chemical elements CHNOPS that constitute living organisms. This map shows a biogeochemical cycle of sulfur compounds and how different microorganisms are responsible for chemical transformations under different environments including atmospheric, hydrospheric and lithospheric environments. Details of chemical reactions and responsible enzymes are shown in map00920 for Sulfur metabolism. Here chemical transformations are represented by KEGG modules, including sulfur reduction from elemental sulfur to hydrogen sulfide by sulfur-reducing bacteria and archaea, sulfide oxidation from hydrogen sulfide to elemental sulfur by sulfur-oxidizing phototrophs, sulfur oxidataion from thiosulfate to sulfate by sulfur-oxidizing chemotrophs, dissimilatory sulfate reduction by sulfate-reducing bacteria and archaea, and assimilatory sulfate reduction by both prokaryotes and eukaryotes excluding animals.

## Assimilatory sulfate reduction, sulfate => H2S (module M00176, complete in this genome)
1) Sulfate => Adenylyl sulfate. ATP + Sulfate <=> Diphosphate + Adenylyl sulfate (R00529, EC 2.7.7.4). Catalysed by sulfate adenylyltransferase subunit 1: Shew_1423; sulfate adenylyltransferase subunit 2: Shew_1422.
2) Adenylyl sulfate => 3'-Phosphoadenylyl sulfate. ATP + Adenylyl sulfate <=> ADP + 3'-Phosphoadenylyl sulfate (R00509, EC 2.7.1.25). Catalysed by adenylylsulfate kinase: Shew_1425.
3) 3'-Phosphoadenylyl sulfate => Sulfite. Thioredoxin + 3'-Phosphoadenylyl sulfate <=> Thioredoxin disulfide + Sulfite + Adenosine 3',5'-bisphosphate (R02021, EC 1.8.4.8). Catalysed by phosphoadenosine phosphosulfate reductase: Shew_0667.
4) Sulfite => Hydrogen sulfide. Hydrogen sulfide + 3 NADP+ + 3 H2O <=> Sulfite + 3 NADPH + 3 H+ (R00858, EC 1.8.1.2). Catalysed by sulfite reductase (NADPH) flavoprotein alpha-component: Shew_0665; sulfite reductase (NADPH) hemoprotein beta-component: Shew_0666.

## Further reactions
Thiosulfate => Tetrathionate. 2 Thiosulfate + 2 Ferricytochrome c <=> Tetrathionate + 2 Ferrocytochrome c (R00029, EC 1.8.2.2). Catalysed by thiosulfate dehydrogenase: Shew_0524.
Hydrogen sulfide => L-Cysteine. O-Acetyl-L-serine + Hydrogen sulfide <=> L-Cysteine + Acetate (R00897, EC 2.5.1.47). Catalysed by cysteine synthase: Shew_2060, Shew_2382.
Links Tetrathionate and Thiosulfate. Tetrathionate + 2 e- <=> 2 Thiosulfate (R10150). Catalysed by tetrathionate reductase subunit A: Shew_3243; tetrathionate reductase subunit B: Shew_3244.

## Modules complete in this genome
Cysteine biosynthesis, serine => cysteine (M00021)
Assimilatory sulfate reduction, sulfate => H2S (M00176)
